Purine synthesis in Haemophilus influenzae R2846
Subsystem of AGORA 1.03 Haemophilus influenzae R2846, a genome-scale metabolic model of Haemophilus influenzae R2846. It holds 11 reactions and 11 genes.

1. adenylsuccinate lyase, EC 4.3.2.2
   N6-(1,2-Dicarboxyethyl)-AMP <=> AMP + Fumarate  (cytosol)
   Genes: 262727.1.peg.1519

2. adenylosuccinate lyase, EC 4.3.2.2
   (S)-2-[5-Amino-1-(5-phospho-D-ribosyl)imidazole-4-carboxamido]succinate <=> 5-Amino-1-(5-Phospho-D-ribosyl)imidazole-4-carboxamide + Fumarate  (cytosol)
   Genes: 262727.1.peg.1519

3. Phosphoribosylaminoimidazolecarboxamide Formyltransferase, EC 2.1.2.3
   10-Formyltetrahydrofolate + 5-Amino-1-(5-Phospho-D-ribosyl)imidazole-4-carboxamide <=> 5-Formamido-1-(5-phospho-D-ribosyl)imidazole-4-carboxamide + 5,6,7,8-Tetrahydrofolate  (cytosol)
   Genes: 262727.1.peg.251

4. IMP Cyclohydrolase, EC 2.1.2.3, 3.5.4.10
   H2O + IMP <=> 5-Formamido-1-(5-phospho-D-ribosyl)imidazole-4-carboxamide  (cytosol)
   Genes: 262727.1.peg.251

5. Glutamine Phosphoribosyldiphosphate Amidotransferase, EC 2.4.2.14
   L-glutamine + H2O + 5-Phospho-alpha-D-ribose 1-diphosphate => L-glutamate(1-) + Diphosphate + 5-Phospho-beta-D-ribosylamine  (cytosol)
   Genes: 262727.1.peg.1543

6. phosphoribosylglycinamide synthetase
   ATP + Glycine + 5-Phospho-beta-D-ribosylamine => ADP + N1-(5-Phospho-D-ribosyl)glycinamide + H+ + phosphate  (cytosol)
   Genes: 262727.1.peg.250

7. phosphoribosylglycinamide formyltransferase, irreversible
   10-Formyltetrahydrofolate + N1-(5-Phospho-D-ribosyl)glycinamide => N2-Formyl-N1-(5-phospho-D-ribosyl)glycinamide + H+ + 5,6,7,8-Tetrahydrofolate  (cytosol)
   Genes: 262727.1.peg.753

8. Phosphoribosylformylglycinamidine Synthase, EC 6.3.5.3
   ATP + N2-Formyl-N1-(5-phospho-D-ribosyl)glycinamide + L-glutamine + H2O => ADP + 2-(Formamido)-N1-(5-phospho-D-ribosyl)acetamidine + L-glutamate(1-) + H+ + phosphate  (cytosol)
   Genes: 262727.1.peg.1628 or 262727.1.peg.388

9. phosphoribosylaminoimidazole synthase, EC 6.3.3.1
   ATP + 2-(Formamido)-N1-(5-phospho-D-ribosyl)acetamidine => ADP + 5-amino-1-(5-phospho-D-ribosyl)imidazole + 2 H+ + phosphate  (cytosol)
   Genes: 262727.1.peg.754

10. Phosphoribosylaminoimidazole carboxylase
   5-amino-1-(5-phospho-D-ribosyl)imidazole + ATP + Bicarbonate => 5-amino-1-(5-phospho-D-ribosyl)imidazole-4-carboxylate + ADP + H+ + phosphate  (cytosol)
   Genes: 262727.1.peg.939 or 262727.1.peg.940

11. phosphoribosylaminoimidazolesuccinocarboxamide synthase, EC 6.3.2.6
   5-amino-1-(5-phospho-D-ribosyl)imidazole-4-carboxylate + L-aspartate(1-) + ATP => (S)-2-[5-Amino-1-(5-phospho-D-ribosyl)imidazole-4-carboxamido]succinate + ADP + H+ + phosphate  (cytosol)
   Genes: 262727.1.peg.1400

Genes: 262727.1.peg.1519, 262727.1.peg.251, 262727.1.peg.939, 262727.1.peg.940, 262727.1.peg.753, 262727.1.peg.1543, 262727.1.peg.250, 262727.1.peg.754, 262727.1.peg.1400, 262727.1.peg.1628, 262727.1.peg.388